Path2Models BMID000000142008: Butirosin and neomycin biosynthesis
Organism: Porphyromonas asaccharolytica (strain ATCC 25260 / DSM 20707 / VPI 4198)
1 reaction and 1 gene.
The model assigns no subsystems; reactions are grouped by the KEGG pathway of their KEGG reaction, so a group may be only a fragment of its pathway. Arrows are two-way because the pipeline did not curate directions.

- H(+) + beta-D-glucose 6-phosphate(2-) + ADP <=> ATP + D-glucopyranose in the intracellular. ATP:D-glucose 6-phosphotransferase (EC 2.7.1.1, 2.7.1.2), encoded by PORAS_RS02885.